Model Exported from COBRA Toolbox (emilpaulitz/PCM): Arginine and proline metabolism
Organism: an organism or community that the file does not name
21 reactions and 21 genes.

reaction | equation | compartment | EC | gene rule | PMID
L-proline:NADP+ 5-oxidoreductase | NADP+ + L-Proline <=> NADPH + 2 H+, proton + (S)-1-pyrroline-5-carboxylate | chloroplast | 1.5.1.2 | - | -
2-(Nomega-L-arginino)succinate arginine-lyase (fumarate-forming) | N-(L-Arginino)succinate <=> L-Arginine + 2 H+, proton + Fumarate | chloroplast | 4.3.2.1 | ATKyr_1_5G19190 | -
L-arginine amidinohydrolase | H2O, water + L-Arginine <=> L-Ornithine + Urea | chloroplast | 3.5.3.1 | At4g08870 | -
Carbamoyl-phosphate:L-ornithine carbamoyltransferase | L-Ornithine + Carbamoyl phosphate <=> Orthophosphate + L-Citrulline | chloroplast | 2.1.3.3 | ATKyr_1_1G67620 | -
L-Citrulline:L-aspartate ligase (AMP-forming) | Adenosine 5-triphosphate + Aspartate + L-Citrulline => Diphosphate, Pyrophosphate + Adenosine 5-monophosphate + N-(L-Arginino)succinate | chloroplast | 6.3.4.5 | ATKyr_1_4G32150 | -
L-ornithine:2-oxo-acid aminotransferase | alpha-Ketoglutarate, 2-Oxoglutarate + L-Ornithine + H+, proton <=> Glutamate + L-glutamic | chloroplast | 2.6.1.13 | - | -
L-Aspartate:2-oxoglutarate aminotransferase | alpha-Ketoglutarate, 2-Oxoglutarate + Aspartate <=> Glutamate + Oxaloacetate | chloroplast | 2.6.1.1 | ATKyr_1_2G23420 or ATKyr_1_4G39250 | -
N2-Acetyl-L-ornithine:L-glutamate N-acetyltransferase | Glutamate + H+, proton + N-Acetylornithine => L-Ornithine + N-Acetyl-L-glutamate | chloroplast | 2.3.1.35 | - | -
ATP:N-acetyl-L-glutamate 5-phosphotransferase | Adenosine 5-triphosphate + H+, proton + N-Acetyl-L-glutamate <=> Adenosine 5-diphosphate + N-Acetyl-L-glutamate 5-phosphate | chloroplast | 2.7.2.8 | ATKyr_1_3G52590 | -
N-acetyl-L-glutamate-5-semialdehyde:NADP+ 5-oxidoreductase (phosphrylating) | NADP+ + Orthophosphate + H+, proton + N-Acetyl-L-glutamate 5-semialdehyde <=> NADPH + N-Acetyl-L-glutamate 5-phosphate | chloroplast | 1.2.1.38 | - | -
acetyl-CoA:L-glutamate N-acetyltransferase | [FA0705] CoA 2:0 [Acetyl coenzyme A] + Glutamate + H+, proton <=> CoA + N-Acetyl-L-glutamate | chloroplast | 2.3.1.1 | At2g22910 or At2g37500 or At4g37670 | -
N2-Acetyl-L-ornithine:2-oxoglutarate aminotransferase | alpha-Ketoglutarate, 2-Oxoglutarate + H+, proton + N-Acetylornithine <=> Glutamate + N-Acetyl-L-glutamate 5-semialdehyde | chloroplast | 2.6.1.11 | ATKyr_1_1G72760 | -
L-glutamate:NADP+ oxidoreductase (deaminating) | H2O, water + NADP+ + Glutamate <=> NADPH + Ammonia + alpha-Ketoglutarate, 2-Oxoglutarate + H+, proton | chloroplast | 1.4.1.13, 1.4.1.3, 1.4.1.4 | - | -
L-glutamate:NAD+ oxidoreductase (deaminating) | H2O, water + NAD+ + Glutamate <=> NADH + Ammonia + alpha-Ketoglutarate, 2-Oxoglutarate + H+, proton | chloroplast | 1.4.1.14, 1.4.1.2, 1.4.1.3 | At5g53460 | -
(spontaneous) | L-glutamic <=> H2O, water + H+, proton + (S)-1-pyrroline-5-carboxylate | chloroplast | - | - | -
L-glutamine amidohydrolase | H2O, water + Glutamine => Ammonia + Glutamate | chloroplast | 1.4.7.1, 2.6.1.85, 6.3.4.2, 6.3.5.5 | ATKyr_1_2G29550 or ATKyr_1_2G41660 or ATKyr_1_5G12970 or ATKyr_1_5G52350 | -
CBP synthase | H2O, water + 2 Adenosine 5-triphosphate + Glutamine + Bicarbonate => 2 Adenosine 5-diphosphate + Orthophosphate + Glutamate + 2 H+, proton + Carbamoyl phosphate | chloroplast | 6.3.5.5 | ATKyr_1_1G36640 and ATKyr_1_3G36880 | -
carbon-dioxide:ammonia ligase (ADP-forming,carbamate-phosphorylating) | H2O, water + 2 Adenosine 5-triphosphate + CO2, carbon dioxide + Ammonia => 2 Adenosine 5-diphosphate + Orthophosphate + 3 H+, proton + Carbamoyl phosphate | chloroplast | 6.3.4.16 | At1g29900 | -
agmatine amidinohydrolase | H2O, water + Agmatine => Urea + Putrescine | chloroplast | 3.5.3.11 | At4g08870 | -
N2-acetyl-L-ornithine amidohydrolase | H2O, water + N-Acetylornithine => Acetate + L-Ornithine + H+, proton | chloroplast | 3.5.1.14, 3.5.1.16 | - | -
L-arginine carboxy-lyase (agmatine-forming) | L-Arginine => CO2, carbon dioxide + Agmatine | chloroplast | 4.1.1.19 | At2g16500 or At4g34710 | -

Genes: ATKyr_1_2G29550, ATKyr_1_2G41660, ATKyr_1_5G12970, ATKyr_1_5G52350, ATKyr_1_2G23420, ATKyr_1_4G39250, ATKyr_1_5G19190, ATKyr_1_1G67620, ATKyr_1_4G32150, ATKyr_1_1G72760, ATKyr_1_3G52590, ATKyr_1_1G36640, ATKyr_1_3G36880, At1g29900, At2g22910, At2g37500, At4g37670, At4g08870, At2g16500, At4g34710, At5g53460